filtered-Reactions.tbl (DriesClose/Validation-PaRMMoSaHN): L-asparagine biosynthesis III (tRNA-dependent)
Organism: an organism or community that the file does not name
5 reactions and 7 genes.

1. L-Glutamine amidohydrolase, EC 3.5.1.38, 3.5.1.2
   H2O + L-Glutamine => L-Glutamate + NH3  (cytosol)
   Genes: KDHFCO_05095 and KDHFCO_06765

2. D-Glutamine amidohydrolase, EC 3.5.1.38, 3.5.1.2
   H2O + D-Glutamine => NH3 + D-Glutamate  (cytosol)
   Genes: KDHFCO_05095 and KDHFCO_06765

3. L-Aspartate:tRNA(Asp) ligase (AMP-forming), EC 6.1.1.23
   ATP + L-Aspartate + tRNA(Asp) <=> PPi + H+ + AMP + L-Aspartyl-tRNA(Asp)  (cytosol)
   Genes: KDHFCO_10445 or KDHFCO_11520

4. L-Aspartate:tRNAAsn ligase (AMP-forming), EC 6.1.1.23
   ATP + L-Aspartate + tRNA(Asn) => PPi + H+ + AMP + Asp-tRNA(Asn)  (cytosol)
   Genes: KDHFCO_10445 or KDHFCO_11520

5. asparaginyl-tRNA synthase (glutamine-hydrolysing), EC 6.3.5.6
   2 H2O + ATP + L-Glutamine + Asp-tRNA(Asn) => Phosphate + 2 H+ + ADP + L-Glutamate + L-Asparagine + tRNA(Asn)  (cytosol)
   Genes: (KDHFCO_00935 or KDHFCO_00945) and KDHFCO_00940